Transport, extracellular in Bacillus thuringiensis serovar pondicheriensis BGSC 4BA1 (part 1 of 2)
Subsystem of AGORA2 Bacillus thuringiensis serovar pondicheriensis BGSC 4BA1, a genome-scale metabolic model of Bacillus thuringiensis serovar pondicheriensis BGSC 4BA1, version 2.01. It holds 191 reactions and 229 genes.

1. 1,2 diacylglycerol transport (extracellular to cytoplasm, n-C18:0) (12DGR180ti)
   1,2-Diacyl-sn-glycerol (dioctadecanoyl, n-C18:0) [extracellular space] => 1,2-Diacyl-sn-glycerol (dioctadecanoyl, n-C18:0) [cytosol]

2. 2-Hydroxyphenylacetate transport in via proton symport reversible (2HYOXPLACt2r)
   2-Hydroxyphenylacetate [extracellular space] + H+ [extracellular space] <=> 2-Hydroxyphenylacetate [cytosol] + H+ [cytosol]

3. 5-aminosalicylic acid permease (5ASAp)
   5-Aminosalicylic Acid (Mesalamine) [extracellular space] <=> 5-Aminosalicylic Acid (Mesalamine) [cytosol]

4. 5-Fluorouracil transport via Faciliated Diffusion (5FURAt)
   5-Fluorouracil [extracellular space] <=> 5-Fluorouracil [cytosol]
   Genes: 527029.3.5353.peg

5. Transport of 4-Aminobutyrate  via Proton Symport, Reversible (ABUTt2r)
   4-Aminobutanoate [extracellular space] + H+ [extracellular space] <=> 4-Aminobutanoate [cytosol] + H+ [cytosol]
   Genes: BTHUR0010_RS17910

6. N-Acetyl-5-Aminosalicylic Acid permease (AC5ASAp)
   N-Acetyl-5-Aminosalicylic Acid [cytosol] <=> N-Acetyl-5-Aminosalicylic Acid [extracellular space]

7. Acetoacetate Transport via Proton Symport (ACACt2)
   Acetoacetate [extracellular space] + H+ [extracellular space] <=> Acetoacetate [cytosol] + H+ [cytosol]
   Genes: BTHUR0010_RS15350

8. Acetaldehyde Reversible Transport (ACALDt)
   Acetaldehyde [extracellular space] <=> Acetaldehyde [cytosol]

9. N-acetylglucosamine transport via proton symport irreversible (ACGAMt2)
   N-acetyl-D-glucosamine [extracellular space] + H+ [extracellular space] => N-acetyl-D-glucosamine [cytosol] + H+ [cytosol]

10. N-Acetyl-D-glucosamine transport via PEP:Pyr PTS (ACGApts), EC 2.7.1.69
   N-acetyl-D-glucosamine [extracellular space] + Phosphoenolpyruvate [cytosol] => N-acetyl-D-glucosamine 6-phosphate(2-) [cytosol] + Pyruvate [cytosol]
   Genes: unknown gene and BTHUR0010_RS02285 and BTHUR0010_RS02285 and BTHUR0010_RS19550

11. N-Acetylisoniazid permease (ACISNZDp)
   N-Acetylisoniazid [cytosol] <=> N-Acetylisoniazid [extracellular space]

12. R acetoin diffusion (ACTNdiff)
   (R)-Acetoin [extracellular space] <=> (R)-Acetoin [cytosol]

13. acetate transporter (ACtr)
   Acetate [extracellular space] <=> Acetate [cytosol]

14. Adenosine Transport Cnt3 (ADNCNT3tc)
   Adenosine [extracellular space] + H+ [extracellular space] <=> Adenosine [cytosol] + H+ [cytosol]
   Genes: BTHUR0010_RS25610

15. Adenosylcobalamin transport via ABC system (ADOCBLabc)
   Adenosylcobalamin [extracellular space] + ATP [cytosol] + H2O [cytosol] => Adenosylcobalamin [cytosol] + ADP [cytosol] + H+ [cytosol] + phosphate [cytosol]
   Genes: 527029.3.4558_54.peg or 527029.3.5213_54.peg

16. 2-oxoglutarate reversible transport via symport (AKGt2r)
   2-Oxoglutarate [extracellular space] + H+ [extracellular space] <=> 2-Oxoglutarate [cytosol] + H+ [cytosol]
   Genes: BTHUR0010_RS11990

17. L-alanyl-L-aspartate transport via ABC system (ALAASPabc)
   L-alanyl-L-aspartate [extracellular space] + ATP [cytosol] + H2O [cytosol] => ADP [cytosol] + L-alanyl-L-aspartate [cytosol] + H+ [cytosol] + phosphate [cytosol]
   Genes: (BTHUR0010_RS00915 or BTHUR0010_RS05640 or BTHUR0010_RS04430 or BTHUR0010_RS21830) or (BTHUR0010_RS11345 or BTHUR0010_RS21815 or BTHUR0010_RS05630 or BTHUR0010_RS01155 or BTHUR0010_RS03905 or BTHUR0010_RS10780 or BTHUR0010_RS00925 or BTHUR0010_RS04420) or (BTHUR0010_RS00920 or BTHUR0010_RS21825 or BTHUR0010_RS02920 or BTHUR0010_RS05635 or BTHUR0010_RS04425) or (BTHUR0010_RS17585 or BTHUR0010_RS29620 or BTHUR0010_RS02940 or BTHUR0010_RS13605 or BTHUR0010_RS01140 or BTHUR0010_RS01105 or BTHUR0010_RS17580 or BTHUR0010_RS00935 or BTHUR0010_RS21810 or BTHUR0010_RS09735 or BTHUR0010_RS01110 or BTHUR0010_RS08910 or BTHUR0010_RS05650 or BTHUR0010_RS17600 or BTHUR0010_RS05620 or BTHUR0010_RS08425 or BTHUR0010_RS04410)

18. L-alanyl-L-glutamine transport via ABC system (ALAGLNabc)
   L-alanyl-L-glutamine [extracellular space] + ATP [cytosol] + H2O [cytosol] => ADP [cytosol] + L-alanyl-L-glutamine [cytosol] + H+ [cytosol] + phosphate [cytosol]
   Genes: (BTHUR0010_RS05640 or BTHUR0010_RS21830 or BTHUR0010_RS04430 or BTHUR0010_RS00915) or (BTHUR0010_RS01155 or BTHUR0010_RS05630 or BTHUR0010_RS21815 or BTHUR0010_RS11345 or BTHUR0010_RS04420 or BTHUR0010_RS10780 or BTHUR0010_RS00925 or BTHUR0010_RS03905) or (BTHUR0010_RS02920 or BTHUR0010_RS05635 or BTHUR0010_RS04425 or BTHUR0010_RS00920 or BTHUR0010_RS21825) or (BTHUR0010_RS01110 or BTHUR0010_RS17600 or BTHUR0010_RS05650 or BTHUR0010_RS08910 or BTHUR0010_RS08425 or BTHUR0010_RS05620 or BTHUR0010_RS04410 or BTHUR0010_RS29620 or BTHUR0010_RS17585 or BTHUR0010_RS01105 or BTHUR0010_RS01140 or BTHUR0010_RS13605 or BTHUR0010_RS02940 or BTHUR0010_RS00935 or BTHUR0010_RS17580 or BTHUR0010_RS21810 or BTHUR0010_RS09735)

19. L-alanyl-L-glutamate transport via ABC system (ALAGLUabc)
   L-alanyl-L-glutamate [extracellular space] + ATP [cytosol] + H2O [cytosol] => ADP [cytosol] + L-alanyl-L-glutamate [cytosol] + H+ [cytosol] + phosphate [cytosol]
   Genes: (BTHUR0010_RS05640 or BTHUR0010_RS21830 or BTHUR0010_RS04430 or BTHUR0010_RS00915) or (BTHUR0010_RS03905 or BTHUR0010_RS00925 or BTHUR0010_RS10780 or BTHUR0010_RS04420 or BTHUR0010_RS11345 or BTHUR0010_RS21815 or BTHUR0010_RS05630 or BTHUR0010_RS01155) or (BTHUR0010_RS21825 or BTHUR0010_RS00920 or BTHUR0010_RS02920 or BTHUR0010_RS04425 or BTHUR0010_RS05635) or (BTHUR0010_RS17580 or BTHUR0010_RS00935 or BTHUR0010_RS21810 or BTHUR0010_RS09735 or BTHUR0010_RS17585 or BTHUR0010_RS29620 or BTHUR0010_RS13605 or BTHUR0010_RS02940 or BTHUR0010_RS01140 or BTHUR0010_RS01105 or BTHUR0010_RS05620 or BTHUR0010_RS08425 or BTHUR0010_RS04410 or BTHUR0010_RS01110 or BTHUR0010_RS08910 or BTHUR0010_RS05650 or BTHUR0010_RS17600)

20. L-alanylglycine transport via ABC system (ALAGLYabc)
   L-alanylglycine [extracellular space] + ATP [cytosol] + H2O [cytosol] => ADP [cytosol] + L-alanylglycine [cytosol] + H+ [cytosol] + phosphate [cytosol]
   Genes: (BTHUR0010_RS04430 or BTHUR0010_RS21830 or BTHUR0010_RS05640 or BTHUR0010_RS00915) or (BTHUR0010_RS04420 or BTHUR0010_RS03905 or BTHUR0010_RS10780 or BTHUR0010_RS00925 or BTHUR0010_RS05630 or BTHUR0010_RS01155 or BTHUR0010_RS11345 or BTHUR0010_RS21815) or (BTHUR0010_RS00920 or BTHUR0010_RS21825 or BTHUR0010_RS05635 or BTHUR0010_RS04425 or BTHUR0010_RS02920) or (BTHUR0010_RS05620 or BTHUR0010_RS08425 or BTHUR0010_RS04410 or BTHUR0010_RS01110 or BTHUR0010_RS08910 or BTHUR0010_RS05650 or BTHUR0010_RS17600 or BTHUR0010_RS17580 or BTHUR0010_RS00935 or BTHUR0010_RS21810 or BTHUR0010_RS09735 or BTHUR0010_RS17585 or BTHUR0010_RS29620 or BTHUR0010_RS13605 or BTHUR0010_RS02940 or BTHUR0010_RS01140 or BTHUR0010_RS01105)

21. L-alanyl-L-histidine transport via ABC system (ALAHISabc)
   L-alanyl-L-histidine [extracellular space] + ATP [cytosol] + H2O [cytosol] => ADP [cytosol] + L-alanyl-L-histidine [cytosol] + H+ [cytosol] + phosphate [cytosol]
   Genes: (BTHUR0010_RS00915 or BTHUR0010_RS04430 or BTHUR0010_RS21830 or BTHUR0010_RS05640) or (BTHUR0010_RS04420 or BTHUR0010_RS03905 or BTHUR0010_RS00925 or BTHUR0010_RS10780 or BTHUR0010_RS05630 or BTHUR0010_RS01155 or BTHUR0010_RS21815 or BTHUR0010_RS11345) or (BTHUR0010_RS00920 or BTHUR0010_RS21825 or BTHUR0010_RS02920 or BTHUR0010_RS05635 or BTHUR0010_RS04425) or (BTHUR0010_RS01110 or BTHUR0010_RS08910 or BTHUR0010_RS05650 or BTHUR0010_RS17600 or BTHUR0010_RS05620 or BTHUR0010_RS08425 or BTHUR0010_RS04410 or BTHUR0010_RS17585 or BTHUR0010_RS29620 or BTHUR0010_RS02940 or BTHUR0010_RS13605 or BTHUR0010_RS01105 or BTHUR0010_RS01140 or BTHUR0010_RS17580 or BTHUR0010_RS00935 or BTHUR0010_RS21810 or BTHUR0010_RS09735)

22. L-alanyl-L-leucine transport via ABC system (ALALEUabc)
   L-alanyl-L-leucine [extracellular space] + ATP [cytosol] + H2O [cytosol] => ADP [cytosol] + L-alanyl-L-leucine [cytosol] + H+ [cytosol] + phosphate [cytosol]
   Genes: (BTHUR0010_RS00915 or BTHUR0010_RS05640 or BTHUR0010_RS21830 or BTHUR0010_RS04430) or (BTHUR0010_RS05630 or BTHUR0010_RS01155 or BTHUR0010_RS11345 or BTHUR0010_RS21815 or BTHUR0010_RS04420 or BTHUR0010_RS03905 or BTHUR0010_RS10780 or BTHUR0010_RS00925) or (BTHUR0010_RS05635 or BTHUR0010_RS04425 or BTHUR0010_RS02920 or BTHUR0010_RS00920 or BTHUR0010_RS21825) or (BTHUR0010_RS08425 or BTHUR0010_RS05620 or BTHUR0010_RS04410 or BTHUR0010_RS01110 or BTHUR0010_RS17600 or BTHUR0010_RS05650 or BTHUR0010_RS08910 or BTHUR0010_RS00935 or BTHUR0010_RS17580 or BTHUR0010_RS21810 or BTHUR0010_RS09735 or BTHUR0010_RS29620 or BTHUR0010_RS17585 or BTHUR0010_RS01140 or BTHUR0010_RS01105 or BTHUR0010_RS13605 or BTHUR0010_RS02940)

23. L-alanyl-L-threonine transport via ABC system (ALATHRabc)
   L-alanyl-L-threonine [extracellular space] + ATP [cytosol] + H2O [cytosol] => ADP [cytosol] + L-alanyl-L-threonine [cytosol] + H+ [cytosol] + phosphate [cytosol]
   Genes: (BTHUR0010_RS05640 or BTHUR0010_RS21830 or BTHUR0010_RS04430 or BTHUR0010_RS00915) or (BTHUR0010_RS05630 or BTHUR0010_RS01155 or BTHUR0010_RS21815 or BTHUR0010_RS11345 or BTHUR0010_RS04420 or BTHUR0010_RS03905 or BTHUR0010_RS10780 or BTHUR0010_RS00925) or (BTHUR0010_RS00920 or BTHUR0010_RS21825 or BTHUR0010_RS02920 or BTHUR0010_RS05635 or BTHUR0010_RS04425) or (BTHUR0010_RS05620 or BTHUR0010_RS08425 or BTHUR0010_RS04410 or BTHUR0010_RS01110 or BTHUR0010_RS08910 or BTHUR0010_RS05650 or BTHUR0010_RS17600 or BTHUR0010_RS17580 or BTHUR0010_RS00935 or BTHUR0010_RS21810 or BTHUR0010_RS09735 or BTHUR0010_RS17585 or BTHUR0010_RS29620 or BTHUR0010_RS13605 or BTHUR0010_RS02940 or BTHUR0010_RS01105 or BTHUR0010_RS01140)

24. Alanine-Sodium symporter (ALAt4r)
   L-alanine [extracellular space] + Sodium [extracellular space] <=> L-alanine [cytosol] + Sodium [cytosol]
   Genes: BTHUR0010_RS24630 or BTHUR0010_RS03030 or BTHUR0010_RS24580 or BTHUR0010_RS13515

25. arbutin transport via PEP:Pyr PTS (ARBTpts)
   Arbutin [extracellular space] + Phosphoenolpyruvate [cytosol] => Arbutin 6-phosphate [cytosol] + Pyruvate [cytosol]
   Genes: BTHUR0010_RS19550 and unknown genes

26. L-arginine transport via ABC system (ARGabc), EC 3.6.3.21
   L-arginine [extracellular space] + ATP [cytosol] + H2O [cytosol] => ADP [cytosol] + L-arginine [cytosol] + H+ [cytosol] + phosphate [cytosol]
   Genes: 527029.3.4996_28.peg or 527029.3.4997_29.peg

27. Y+Lat2 Utilized Transport (r1667)
   L-arginine [extracellular space] + Ornithine [cytosol] <=> L-arginine [cytosol] + Ornithine [extracellular space]
   Genes: 527029.3.224.peg or 527029.3.2999.peg

28. L arginine transport in via proton symport (ARGt2)
   L-arginine [extracellular space] + H+ [extracellular space] => L-arginine [cytosol] + H+ [cytosol]
   Genes: BTHUR0010_RS02710 or BTHUR0010_RS03005 or BTHUR0010_RS14285

29. arsenobetaine transport in via ABC system (ARSENBabc)
   Arsenobetaine [extracellular space] + ATP [cytosol] + H2O [cytosol] => ADP [cytosol] + Arsenobetaine [cytosol] + H+ [cytosol] + phosphate [cytosol]
   Genes: (BTHUR0010_RS10850 or BTHUR0010_RS13290) and (BTHUR0010_RS13300 or BTHUR0010_RS10850) and (BTHUR0010_RS10845 or BTHUR0010_RS13295)

30. arsenobetaine transport in via proton symport (ARSENBt2)
   Arsenobetaine [extracellular space] + H+ [extracellular space] <=> Arsenobetaine [cytosol] + H+ [cytosol]
   Genes: BTHUR0010_RS25590 or BTHUR0010_RS03440

31. arsenite transport via diffusion (ASO3t)
   arsenite [extracellular space] <=> arsenite [cytosol]
   Genes: BTHUR0010_RS24945 or BTHUR0010_RS23810 or BTHUR0010_RS16775

32. Arsenate transport via permease (ASO4t)
   arsenate [extracellular space] <=> arsenate [cytosol]
   Genes: BTHUR0010_RS24945 or BTHUR0010_RS23810 or BTHUR0010_RS16775

33. L-aspartate reversible transport via proton symport (ASPt2r)
   L-aspartate [extracellular space] + H+ [extracellular space] <=> L-aspartate [cytosol] + H+ [cytosol]
   Genes: BTHUR0010_RS31455 or BTHUR0010_RS06865

34. Transport of (R)-3-hydroxybutanoate [extraorganism-cytosol](passive) (BHBtp)
   (R)-3-hydroxybutyrate [extracellular space] <=> (R)-3-hydroxybutyrate [cytosol]
   Genes: BTHUR0010_RS14140 or BTHUR0010_RS10560

35. Biotin transport via ABC system (BTNabc)
   ATP [cytosol] + Biotin [extracellular space] + H2O [cytosol] => ADP [cytosol] + Biotin [cytosol] + H+ [cytosol] + phosphate [cytosol]
   Genes: 527029.3.4435_16.peg

36. butanesulfonate transport via ABC system (BUTSO3abc)
   ATP [cytosol] + butanesulfonate [extracellular space] + H2O [cytosol] => ADP [cytosol] + butanesulfonate [cytosol] + H+ [cytosol] + phosphate [cytosol]
   Genes: BTHUR0010_RS13920 and BTHUR0010_RS13930 and BTHUR0010_RS13925

37. Butyrate Transport via Proton Symport, Reversible (BUTt2r)
   Butyrate [extracellular space] + H+ [extracellular space] <=> Butyrate [cytosol] + H+ [cytosol]
   Genes: BTHUR0010_RS15350

38. Benzamide transport via proton symport (BZAMt2r)
   Benzamide [extracellular space] + H+ [extracellular space] <=> Benzamide [cytosol] + H+ [cytosol]

39. beta-glucuronidase reaction product export Benzoate (BZte)
   benzoate [cytosol] => benzoate [extracellular space]

40. Calcium transport via proton antiport, irreversible (CAt4i)
   calcium(2+) [extracellular space] + H+ [cytosol] => calcium(2+) [cytosol] + H+ [extracellular space]
   Genes: BTHUR0010_RS02200

41. cadmium transport out via ABC system (CD2abc1), EC 3.6.3.3, 3.6.3.46
   ATP [cytosol] + Cadmium [cytosol] + H2O [cytosol] => ADP [cytosol] + Cadmium [extracellular space] + H+ [cytosol] + phosphate [cytosol]
   Genes: BTHUR0010_RS02150 or BTHUR0010_RS17935

42. cadmium transport out via antiport, reversible (CD2t6r)
   Cadmium [cytosol] + H+ [extracellular space] + potassium [extracellular space] <=> Cadmium [extracellular space] + H+ [cytosol] + potassium [cytosol]
   Genes: BTHUR0010_RS08250

43. potassium transport via uniport reversible (facilitated diffusion) (Kt1r)
   potassium [extracellular space] <=> potassium [cytosol]

44. potassium proton antiporter irreversible (Kt3)
   H+ [extracellular space] + potassium [cytosol] => H+ [cytosol] + potassium [extracellular space]
   Genes: (BTHUR0010_RS06235 or BTHUR0010_RS03825) or BTHUR0010_RS19185

45. H+/K+ Gastric/Non-Gastric P-ATPase And ABC ATPase (HKt), EC 3.6.3.10, 3.6.3.12
   ATP [cytosol] + H2O [cytosol] + potassium [extracellular space] => ADP [cytosol] + H+ [extracellular space] + potassium [cytosol] + phosphate [cytosol]
   Genes: BTHUR0010_RS03645 or BTHUR0010_RS03640 or BTHUR0010_RS03650

46. Zinc transport out via antiport (ZN2t4)
   H+ [extracellular space] + potassium [extracellular space] + Zinc [cytosol] <=> H+ [cytosol] + potassium [cytosol] + Zinc [extracellular space]
   Genes: BTHUR0010_RS08250

47. zinc transport via ABC system (ZNabc), EC 3.6.3.5
   ATP [cytosol] + H2O [cytosol] + Zinc [extracellular space] => ADP [cytosol] + H+ [cytosol] + phosphate [cytosol] + Zinc [cytosol]
   Genes: BTHUR0010_RS20730 and BTHUR0010_RS09705 and BTHUR0010_RS20735

48. cellobiose transport via PEPPyr PTS (CELBpts)
   cellobiose [extracellular space] + Phosphoenolpyruvate [cytosol] => 6-Phospho-beta-D-glucosyl-(1,4)-D-glucose [cytosol] + Pyruvate [cytosol]
   Genes: ((BTHUR0010_RS14555 or BTHUR0010_RS25030 or BTHUR0010_RS25005 or BTHUR0010_RS03850) and (BTHUR0010_RS03860 or BTHUR0010_RS14560 or BTHUR0010_RS25000 or BTHUR0010_RS25025)) or (BTHUR0010_RS03855 or BTHUR0010_RS25020 or BTHUR0010_RS24995 or BTHUR0010_RS14575)

49. L-cysteinylglycine transport via ABC system (CGLYabc)
   ATP [cytosol] + L-cysteinylglycine [extracellular space] + H2O [cytosol] => ADP [cytosol] + L-cysteinylglycine [cytosol] + H+ [cytosol] + phosphate [cytosol]
   Genes: (BTHUR0010_RS21830 or BTHUR0010_RS04430 or BTHUR0010_RS05640 or BTHUR0010_RS00915) or (BTHUR0010_RS03905 or BTHUR0010_RS00925 or BTHUR0010_RS10780 or BTHUR0010_RS04420 or BTHUR0010_RS21815 or BTHUR0010_RS11345 or BTHUR0010_RS05630 or BTHUR0010_RS01155) or (BTHUR0010_RS04425 or BTHUR0010_RS05635 or BTHUR0010_RS02920 or BTHUR0010_RS21825 or BTHUR0010_RS00920) or (BTHUR0010_RS08910 or BTHUR0010_RS05650 or BTHUR0010_RS17600 or BTHUR0010_RS01110 or BTHUR0010_RS04410 or BTHUR0010_RS05620 or BTHUR0010_RS08425 or BTHUR0010_RS13605 or BTHUR0010_RS02940 or BTHUR0010_RS01140 or BTHUR0010_RS01105 or BTHUR0010_RS17585 or BTHUR0010_RS29620 or BTHUR0010_RS21810 or BTHUR0010_RS09735 or BTHUR0010_RS17580 or BTHUR0010_RS00935)

50. choline transport via proton symport, reversible (CHLt2r)
   Choline [extracellular space] + H+ [extracellular space] <=> Choline [cytosol] + H+ [cytosol]
   Genes: BTHUR0010_RS26640

51. citrate transport in via proton symport (CITt2)
   Citrate [extracellular space] + H+ [extracellular space] => Citrate [cytosol] + H+ [cytosol]

52. CO2 Transporter via Diffusion (CO2t)
   CO2 [extracellular space] <=> CO2 [cytosol]

53. cobalt transport in/out via permease (no H+) (COBALTt5)
   Co2+ [cytosol] <=> Co2+ [extracellular space]
   Genes: BTHUR0010_RS19755 or BTHUR0010_RS16115 or BTHUR0010_RS09780

54. Crotono-betaine ABC transport (CTBTabc)
   ATP [cytosol] + crotonobetaine [extracellular space] + H2O [cytosol] => ADP [cytosol] + crotonobetaine [cytosol] + H+ [cytosol] + phosphate [cytosol]
   Genes: (BTHUR0010_RS10850 or BTHUR0010_RS13290) and (BTHUR0010_RS10845 or BTHUR0010_RS13295) and (BTHUR0010_RS10850 or BTHUR0010_RS13300)

55. Cytidine Transport in via Proton Symport, Reversible (CYTDt2r)
   Cytidine [extracellular space] + H+ [extracellular space] <=> Cytidine [cytosol] + H+ [cytosol]
   Genes: BTHUR0010_RS25610

56. deoxyadenosine transport in via proton symport reversible (DADNt2r)
   2-deoxyadenosine [extracellular space] + H+ [extracellular space] <=> 2-deoxyadenosine [cytosol] + H+ [cytosol]
   Genes: BTHUR0010_RS25610 and unknown gene

57. deoxycytidine transport in via proton symport reversible (DCYTt2r)
   Deoxycytidine [extracellular space] + H+ [extracellular space] <=> Deoxycytidine [cytosol] + H+ [cytosol]
   Genes: BTHUR0010_RS25610

58. Dextrin uptake via ABC transporter (DEXTRINabc)
   ATP [cytosol] + Dextrin [extracellular space] + H2O [cytosol] => ADP [cytosol] + Dextrin [cytosol] + H+ [cytosol] + phosphate [cytosol]

59. Gemcitabine (2,2-difluorodeoxycytidine) Purine nucleoside ABC transporter (DFDCYTDabc)
   ATP [cytosol] + Gemcitabine [extracellular space] + H2O [cytosol] => ADP [cytosol] + Gemcitabine [cytosol] + H+ [cytosol] + phosphate [cytosol]

60. 2,2-Difluorodeoxyuridine export (DFDURIte)
   2,2-Difluorodeoxyuridine [cytosol] => 2,2-Difluorodeoxyuridine [extracellular space]

61. deoxyguanosine transport in via proton symport (DGSNt2)
   Deoxyguanosine [extracellular space] + H+ [extracellular space] => Deoxyguanosine [cytosol] + H+ [cytosol]
   Genes: BTHUR0010_RS25610

62. deoxyinosine transport in via proton symport (DINSt2)
   Deoxyinosine [extracellular space] + H+ [extracellular space] => Deoxyinosine [cytosol] + H+ [cytosol]
   Genes: BTHUR0010_RS25610

63. Deoxyribose transport via ABC system (DRIBabc)
   ATP [cytosol] + 2-deoxy-D-ribose [extracellular space] + H2O [cytosol] => ADP [cytosol] + 2-deoxy-D-ribose [cytosol] + H+ [cytosol] + phosphate [cytosol]
   Genes: BTHUR0010_RS02885 and BTHUR0010_RS02880 and BTHUR0010_RS02890 and BTHUR0010_RS02875

64. deoxyuridine transport in via proton symport (DURIt2)
   Deoxyuridine [extracellular space] + H+ [extracellular space] => Deoxyuridine [cytosol] + H+ [cytosol]
   Genes: BTHUR0010_RS25610

65. ethanesulfonate transport via ABC system (ETHSO3abc)
   ATP [cytosol] + ethanesulfonate [extracellular space] + H2O [cytosol] => ADP [cytosol] + ethanesulfonate [cytosol] + H+ [cytosol] + phosphate [cytosol]
   Genes: BTHUR0010_RS13925 and BTHUR0010_RS13930 and BTHUR0010_RS13920

66. ethanol reversible transport via proton symport (ETOHt2r)
   Ethanol [extracellular space] + H+ [extracellular space] <=> Ethanol [cytosol] + H+ [cytosol]

67. 5-fluorocytosine transport via Faciliated Diffusion (FCSNt)
   5-Fluorocytosine [extracellular space] <=> 5-Fluorocytosine [cytosol]
   Genes: 527029.3.5353.peg

68. iron (II) transport via ABC system (FE2abc)
   ATP [cytosol] + Fe2+ [extracellular space] + H2O [cytosol] => ADP [cytosol] + Fe2+ [cytosol] + H+ [cytosol] + phosphate [cytosol]
   Genes: BTHUR0010_RS02665 or BTHUR0010_RS23440 or BTHUR0010_RS02660

69. iron (III) transport via ABC system (FE3abc), EC 3.6.3.30
   ATP [cytosol] + Fe3+ [extracellular space] + H2O [cytosol] => ADP [cytosol] + Fe3+ [cytosol] + H+ [cytosol] + phosphate [cytosol]

70. Ferrichrome transport via ABC module (FECRMabc)
   ATP [cytosol] + Ferrichrome [extracellular space] + H2O [cytosol] => ADP [cytosol] + Ferrichrome [cytosol] + H+ [cytosol] + phosphate [cytosol]
   Genes: unknown gene and (BTHUR0010_RS01795 or BTHUR0010_RS26295 or BTHUR0010_RS16755) and unknown genes

71. iron (III) dicitrate transport via ABC system (FEDCabc)
   ATP [cytosol] + 2 Citrate [extracellular space] + Fe3+ [extracellular space] + H2O [cytosol] => ADP [cytosol] + 2 Citrate [cytosol] + Fe3+ [cytosol] + H+ [cytosol] + phosphate [cytosol]
   Genes: BTHUR0010_RS16760

72. formate transport in via proton symport (FORt2r)
   Formate [extracellular space] + H+ [extracellular space] <=> Formate [cytosol] + H+ [cytosol]
   Genes: BTHUR0010_RS17680 or BTHUR0010_RS17925

73. D-fructose transport via PEP:Pyr PTS (FRUpts)
   D-Fructose [extracellular space] + Phosphoenolpyruvate [cytosol] => D-Fructose 1-phosphate [cytosol] + Pyruvate [cytosol]
   Genes: BTHUR0010_RS17875 and BTHUR0010_RS19550 and BTHUR0010_RS17875 and BTHUR0010_RS17875 and unknown gene

74. Galactitol transport via PEP:Pyr PTS (GALTpts)
   galactitol [extracellular space] + Phosphoenolpyruvate [cytosol] => Galactitol 1-phosphate [cytosol] + Pyruvate [cytosol]
   Genes: unknown genes and BTHUR0010_RS19550 and unknown genes

75. D-glucosamine transport via PEP:Pyr PTS (GAMpts)
   D-Glucosamine [extracellular space] + Phosphoenolpyruvate [cytosol] => D-Glucosamine 6-phosphate [cytosol] + Pyruvate [cytosol]
   Genes: BTHUR0010_RS19550 and unknown gene

76. gbbtn[c] ABC transport (GBBTNabc)
   ATP [cytosol] + gamma-butyrobetaine [extracellular space] + H2O [cytosol] => ADP [cytosol] + gamma-butyrobetaine [cytosol] + H+ [cytosol] + phosphate [cytosol]
   Genes: (BTHUR0010_RS13290 or BTHUR0010_RS10850) and (BTHUR0010_RS10845 or BTHUR0010_RS13295) and (BTHUR0010_RS13300 or BTHUR0010_RS10850)

77. Glycoaldehydye reversible transport (GCALDt)
   glycolaldehyde [extracellular space] <=> glycolaldehyde [cytosol]

78. D-gluconate transport via proton symport, reversible (GLCNt2r)
   D-gluconate [extracellular space] + H+ [extracellular space] <=> D-gluconate [cytosol] + H+ [cytosol]
   Genes: BTHUR0010_RS00745

79. D-glucose transport via ABC system (GLCabc), EC 3.6.3.17
   ATP [cytosol] + D-glucose [extracellular space] + H2O [cytosol] => ADP [cytosol] + D-glucose [cytosol] + H+ [cytosol] + phosphate [cytosol]

80. D-glucose transport via PEP:Pyr PTS (GLCpts)
   D-glucose [extracellular space] + Phosphoenolpyruvate [cytosol] => D-Glucose 6-phosphate [cytosol] + Pyruvate [cytosol]
   Genes: unknown genes and BTHUR0010_RS25915) or (BTHUR0010_RS25915 and unknown genes and BTHUR0010_RS19550) or (BTHUR0010_RS01955 and BTHUR0010_RS01955)

81. D-glucose transport in via proton symport (GLCt2)
   D-glucose [extracellular space] + H+ [extracellular space] => D-glucose [cytosol] + H+ [cytosol]
   Genes: BTHUR0010_RS15620

82. L-glutamine transport via ABC system (GLNabc), EC 3.6.3.21
   ATP [cytosol] + L-glutamine [extracellular space] + H2O [cytosol] => ADP [cytosol] + L-glutamine [cytosol] + H+ [cytosol] + phosphate [cytosol]
   Genes: 527029.3.217_25.peg or 527029.3.219_24.peg or 527029.3.880_25.peg

83. Transport of L-Glutamine  via Sodium Symport, Reversible (GLNt4)
   L-glutamine [extracellular space] + Sodium [extracellular space] => L-glutamine [cytosol] + Sodium [cytosol]
   Genes: BTHUR0010_RS16175

84. L-glutamate transport via proton symport, reversible (GLUt2r)
   L-glutamate [extracellular space] + H+ [extracellular space] <=> L-glutamate [cytosol] + H+ [cytosol]
   Genes: BTHUR0010_RS06640 or (BTHUR0010_RS06865 or BTHUR0010_RS31455)

85. Glycyl-L-asparagine transport via ABC system (GLYASNabc)
   ATP [cytosol] + Glycyl-L-asparagine [extracellular space] + H2O [cytosol] => ADP [cytosol] + Glycyl-L-asparagine [cytosol] + H+ [cytosol] + phosphate [cytosol]
   Genes: (BTHUR0010_RS00915 or BTHUR0010_RS05640 or BTHUR0010_RS04430 or BTHUR0010_RS21830) or (BTHUR0010_RS04420 or BTHUR0010_RS03905 or BTHUR0010_RS00925 or BTHUR0010_RS10780 or BTHUR0010_RS05630 or BTHUR0010_RS01155 or BTHUR0010_RS21815 or BTHUR0010_RS11345) or (BTHUR0010_RS02920 or BTHUR0010_RS05635 or BTHUR0010_RS04425 or BTHUR0010_RS00920 or BTHUR0010_RS21825) or (BTHUR0010_RS01110 or BTHUR0010_RS08910 or BTHUR0010_RS05650 or BTHUR0010_RS17600 or BTHUR0010_RS05620 or BTHUR0010_RS08425 or BTHUR0010_RS04410 or BTHUR0010_RS17585 or BTHUR0010_RS29620 or BTHUR0010_RS13605 or BTHUR0010_RS02940 or BTHUR0010_RS01105 or BTHUR0010_RS01140 or BTHUR0010_RS17580 or BTHUR0010_RS00935 or BTHUR0010_RS21810 or BTHUR0010_RS09735)

86. Glycyl-L-aspartate transport via ABC system (GLYASPabc)
   ATP [cytosol] + Glycyl-L-aspartate [extracellular space] + H2O [cytosol] => ADP [cytosol] + Glycyl-L-aspartate [cytosol] + H+ [cytosol] + phosphate [cytosol]
   Genes: (BTHUR0010_RS21830 or BTHUR0010_RS04430 or BTHUR0010_RS05640 or BTHUR0010_RS00915) or (BTHUR0010_RS11345 or BTHUR0010_RS21815 or BTHUR0010_RS05630 or BTHUR0010_RS01155 or BTHUR0010_RS03905 or BTHUR0010_RS00925 or BTHUR0010_RS10780 or BTHUR0010_RS04420) or (BTHUR0010_RS21825 or BTHUR0010_RS00920 or BTHUR0010_RS02920 or BTHUR0010_RS04425 or BTHUR0010_RS05635) or (BTHUR0010_RS04410 or BTHUR0010_RS05620 or BTHUR0010_RS08425 or BTHUR0010_RS05650 or BTHUR0010_RS08910 or BTHUR0010_RS17600 or BTHUR0010_RS01110 or BTHUR0010_RS21810 or BTHUR0010_RS09735 or BTHUR0010_RS17580 or BTHUR0010_RS00935 or BTHUR0010_RS13605 or BTHUR0010_RS02940 or BTHUR0010_RS01105 or BTHUR0010_RS01140 or BTHUR0010_RS29620 or BTHUR0010_RS17585)

87. Glycine betaine transport via ABC system (GLYBabc)
   ATP [cytosol] + glycine betaine [extracellular space] + H2O [cytosol] => ADP [cytosol] + glycine betaine [cytosol] + H+ [cytosol] + phosphate [cytosol]
   Genes: ((BTHUR0010_RS10850 or BTHUR0010_RS13290) and (BTHUR0010_RS13300 or BTHUR0010_RS10850) and (BTHUR0010_RS10845 or BTHUR0010_RS13295)) or (BTHUR0010_RS13295 or BTHUR0010_RS10845)

88. Glycine betaine transport via proton symport, reversible (GLYBt2r)
   glycine betaine [extracellular space] + H+ [extracellular space] <=> glycine betaine [cytosol] + H+ [cytosol]
   Genes: BTHUR0010_RS25590 or BTHUR0010_RS03440

89. sn-Glycerol 3-phosphate transport via ABC system (GLYC3Pabc), EC 3.6.3.20
   ATP [cytosol] + Glycerol 3-phosphate [extracellular space] + H2O [cytosol] => ADP [cytosol] + Glycerol 3-phosphate [cytosol] + H+ [cytosol] + phosphate [cytosol]
   Genes: BTHUR0010_RS03380 or BTHUR0010_RS03365 or BTHUR0010_RS03370 or BTHUR0010_RS03375

90. glycerol-3-phosphate transport in via proton symport irreversible (GLYC3Pti)
   Glycerol 3-phosphate [extracellular space] + H+ [extracellular space] => Glycerol 3-phosphate [cytosol] + H+ [cytosol]
   Genes: BTHUR0010_RS02915

91. Gly-Cys ABC transporter (GLYCYSabc)
   ATP [cytosol] + Gly-Cys [extracellular space] + H2O [cytosol] => ADP [cytosol] + Gly-Cys [cytosol] + H+ [cytosol] + phosphate [cytosol]
   Genes: (BTHUR0010_RS00915 or BTHUR0010_RS04430 or BTHUR0010_RS21830 or BTHUR0010_RS05640) or (BTHUR0010_RS01155 or BTHUR0010_RS05630 or BTHUR0010_RS11345 or BTHUR0010_RS21815 or BTHUR0010_RS04420 or BTHUR0010_RS10780 or BTHUR0010_RS00925 or BTHUR0010_RS03905) or (BTHUR0010_RS05635 or BTHUR0010_RS04425 or BTHUR0010_RS02920 or BTHUR0010_RS00920 or BTHUR0010_RS21825) or (BTHUR0010_RS17600 or BTHUR0010_RS05650 or BTHUR0010_RS08910 or BTHUR0010_RS01110 or BTHUR0010_RS04410 or BTHUR0010_RS08425 or BTHUR0010_RS05620 or BTHUR0010_RS01140 or BTHUR0010_RS01105 or BTHUR0010_RS13605 or BTHUR0010_RS02940 or BTHUR0010_RS29620 or BTHUR0010_RS17585 or BTHUR0010_RS21810 or BTHUR0010_RS09735 or BTHUR0010_RS00935 or BTHUR0010_RS17580)

92. Glycerol Transport via Channel (GLYCt)
   Glycerol [cytosol] <=> Glycerol [extracellular space]
   Genes: BTHUR0010_RS04870

93. Glycyl-L-glutamine transport via ABC system (GLYGLNabc)
   ATP [cytosol] + Glycyl-L-glutamine [extracellular space] + H2O [cytosol] => ADP [cytosol] + Glycyl-L-glutamine [cytosol] + H+ [cytosol] + phosphate [cytosol]
   Genes: (BTHUR0010_RS00915 or BTHUR0010_RS21830 or BTHUR0010_RS04430 or BTHUR0010_RS05640) or (BTHUR0010_RS01155 or BTHUR0010_RS05630 or BTHUR0010_RS11345 or BTHUR0010_RS21815 or BTHUR0010_RS04420 or BTHUR0010_RS10780 or BTHUR0010_RS00925 or BTHUR0010_RS03905) or (BTHUR0010_RS21825 or BTHUR0010_RS00920 or BTHUR0010_RS04425 or BTHUR0010_RS05635 or BTHUR0010_RS02920) or (BTHUR0010_RS21810 or BTHUR0010_RS09735 or BTHUR0010_RS00935 or BTHUR0010_RS17580 or BTHUR0010_RS01105 or BTHUR0010_RS01140 or BTHUR0010_RS13605 or BTHUR0010_RS02940 or BTHUR0010_RS29620 or BTHUR0010_RS17585 or BTHUR0010_RS04410 or BTHUR0010_RS08425 or BTHUR0010_RS05620 or BTHUR0010_RS17600 or BTHUR0010_RS05650 or BTHUR0010_RS08910 or BTHUR0010_RS01110)